Cardiolipin Biosynthesis CL(i-13:0/a-21:0/i-15:0/i-24:0) (SMP0056413, PW057331)

Organism: Homo sapiens
Category: Disease

Summary
Cardiolipin (CL) is an important component of the inner mitochondrial membrane where it constitutes about 20% of the total lipid composition. It is essential for the optimal function of numerous enzymes that are involved in mitochondrial energy metabolism. (Wikipedia) Cardiolipin biosynthesis occurs mainly in the mitochondria, but there also exists an alternative synthesis route for CDP-diacylglycerol that takes place in the endoplasmic reticulum. This second route may supplement this pathway. All membrane-localized enzymes are coloured dark green in the image. First, dihydroxyacetone phosphate (or glycerone phosphate) from glycolysis is used by the cytosolic enzyme glycerol-3-phosphate dehydrogenase [NAD(+)] to synthesize sn-glycerol 3-phosphate. Second, the mitochondrial outer membrane enzyme glycerol-3-phosphate acyltransferase esterifies an acyl-group to the sn-1 position of sn-glycerol 3-phosphate to form 1-acyl-sn-glycerol 3-phosphate (lysophosphatidic acid or LPA). Third, the enzyme 1-acyl-sn-glycerol-3-phosphate acyltransferase converts LPA into phosphatidic acid (PA or 1,2-diacyl-sn-glycerol 3-phosphate) by esterifying an acyl-group to the sn-2 position of the glycerol backbone. PA is then transferred to the inner mitochondrial membrane to continue cardiolipin synthesis. Fourth, magnesium-dependent phosphatidate cytidylyltransferase catalyzes the conversion of PA into CDP-diacylglycerol. Fifth, CDP-diacylglycerol--glycerol-3-phosphate 3-phosphatidyltransferase synthesizes phosphatidylglycerophosphate (PGP). Sixth, phosphatidylglycerophosphatase and protein-tyrosine phosphatase dephosphorylates PGP to form phosphatidylglycerol (PG). Last, cardiolipin synthase catalyzes the synthesis of cardiolipin by transferring a phosphatidyl group from a second CDP-diacylglycerol to PG. It requires a divalent metal cation cofactor. Newly synthesized cardiolipins undergo remodeling, a process carried out by the enzyme tafazzin. A mutated tafazzin gene disrupts this post-synthetic remodeling and causes Barth syndrome (BTHS), an X-linked human disease (PMID: 16973164). BTHS patients seem to lack acyl specificity and consequently, many potential cardiolipin species can exist (PMID: 16226238).

Reactions
1. NADH + Dihydroxyacetone phosphate + Hydrogen Ion => NAD + Glycerol 3-phosphate; catalysed by Glycerol-3-phosphate dehydrogenase [NAD(+)], cytoplasmic (GPD1)
2. Isotridecanoyl-CoA + Glycerol 3-phosphate => Coenzyme A + LPA(i-13:0/0:0); catalysed by Glycerol-3-phosphate acyltransferase 1, mitochondrial (GPAM)
3. LPA(i-13:0/0:0) + Anteisoheneicosanoyl-CoA => Coenzyme A + PA(i-13:0/a-21:0); catalysed by 1-acyl-sn-glycerol-3-phosphate acyltransferase epsilon (AGPAT5)
4. Cytidine triphosphate + PA(i-13:0/a-21:0) => Pyrophosphate + CDP-DG(i-13:0/a-21:0); catalysed by Phosphatidate cytidylyltransferase 2 (CDS2); EC 2.7.7.41
5. CDP-DG(i-13:0/a-21:0) + Glycerol 3-phosphate => Cytidine monophosphate + PGP(i-13:0/a-21:0); catalysed by CDP-diacylglycerol--glycerol-3-phosphate 3-phosphatidyltransferase, mitochondrial (PGS1); EC 2.7.8.5
6. PGP(i-13:0/a-21:0) + Water => PG(i-13:0/a-21:0) + Phosphate; catalysed by Phosphatidylglycerophosphatase and protein-tyrosine phosphatase 1 (PTPMT1)
7. CDP-DG(i-15:0/i-24:0) + PG(i-13:0/a-21:0) => Cytidine monophosphate + CL(i-13:0/a-21:0/i-15:0/i-24:0); catalysed by Cardiolipin synthase (CRLS1)

Linked pathways
Glycolysis via Dihydroxyacetone phosphate

Proteins
Phosphatidate cytidylyltransferase 2 (CDS2, O95674); Cardiolipin synthase (CRLS1, Q9UJA2); CDP-diacylglycerol--glycerol-3-phosphate 3-phosphatidyltransferase, mitochondrial (PGS1, Q32NB8); Glycerol-3-phosphate acyltransferase 1, mitochondrial (GPAM, Q9HCL2); Glycerol-3-phosphate dehydrogenase [NAD(+)], cytoplasmic (GPD1, P21695); Phosphatidylglycerophosphatase and protein-tyrosine phosphatase 1 (PTPMT1, Q8WUK0); 1-acyl-sn-glycerol-3-phosphate acyltransferase epsilon (AGPAT5, Q9NUQ2)

Metabolites
Anteisoheneicosanoyl-CoA; CDP-DG(i-13:0/a-21:0); CDP-DG(i-15:0/i-24:0); CL(i-13:0/a-21:0/i-15:0/i-24:0); Coenzyme A; Cytidine monophosphate; Cytidine triphosphate; Dihydroxyacetone phosphate; Glycerol 3-phosphate; Hydrogen Ion; Isotridecanoyl-CoA; LPA(i-13:0/0:0); NAD; NADH; PA(i-13:0/a-21:0); PG(i-13:0/a-21:0); PGP(i-13:0/a-21:0); Phosphate; Pyrophosphate; Water

References
PMID 16678169, PMID 21173190, PMID 22409430, PMID 18238778, PMID 16460752, PMID 24549054, PMID 7772607, PMID 14702039, PMID 17974005